One carbon pool by folate in Streptococcus pneumoniae (strain 70585)
Subsystem of Path2Models BMID000000140892, a genome-scale metabolic model of Streptococcus pneumoniae (strain 70585). It holds 27 reactions and 20 genes.
The model assigns no subsystems; reactions are grouped by the KEGG pathway of their KEGG reaction, so a group may be only a fragment of its pathway. Arrows are two-way because the pipeline did not curate directions.

- (6R)-5,10-methylenetetrahydrofolate + dUMP ⇌ dTMP + dihydrofolate(2-) in the intracellular. 5,10-Methylenetetrahydrofolate:dUMP C-methyltransferase (EC 2.1.1.45), encoded by SP70585_0728 or MetaCyc_GH4U_714_MONOMER.
- H(+) + NADH(2-) + dihydrofolate(2-) ⇌ (6S)-5,6,7,8-tetrahydrofolate + NAD(+) in the intracellular. 5,6,7,8-tetrahydrofolate:NAD+ oxidoreductase (EC 1.5.1.3), encoded by SP70585_1612.
- H(+) + NADH(2-) + folate ⇌ dihydrofolate(2-) + NAD(+) in the intracellular. dihydrofolate:NAD+ oxidoreductase (EC 1.5.1.3), encoded by SP70585_1612.
- H(+) + dihydrofolate(2-) + NADPH ⇌ NADP(+) + (6S)-5,6,7,8-tetrahydrofolate in the intracellular. 5,6,7,8-tetrahydrofolate:NADP+ oxidoreductase (EC 1.5.1.3), encoded by SP70585_1612 or MetaCyc_GH4U_1572_MONOMER.
- H(+) + NADPH + folate ⇌ dihydrofolate(2-) + NADP(+) in the intracellular. dihydrofolate:NADP+ oxidoreductase (EC 1.5.1.3), encoded by SP70585_1612.
- H(+) + (6R)-5,10-methylenetetrahydrofolate + NADPH ⇌ 5-methyltetrahydrofolate(2-) + NADP(+) in the intracellular. 5-methyltetrahydrofolate:NADP+ oxidoreductase (EC 1.5.1.20, 1.7.99.5), encoded by SP70585_0651.
- H(+) + NADH(2-) + (6R)-5,10-methylenetetrahydrofolate ⇌ 5-methyltetrahydrofolate(2-) + NAD(+) in the intracellular. 5-methyltetrahydrofolate:NAD+ oxidoreductase (EC 1.5.1.20), encoded by SP70585_0651 or MetaCyc_GH4U_637_MONOMER.
- L-methionine zwitterion + (6S)-5,6,7,8-tetrahydrofolate ⇌ homocysteine zwitterion + 5-methyltetrahydrofolate(2-) in the intracellular. 5-Methyltetrahydrofolate:L-homocysteine S-methyltransferase (EC 2.1.1.13, 2.1.1.14), encoded by SP70585_0650.
- 2 H(+) + 2 reduced ferredoxin + (6R)-5,10-methylenetetrahydrofolate ⇌ 2 oxidized ferredoxin + 5-methyltetrahydrofolate(2-) in the intracellular. 5-methyltetrahydrofolate:ferredoxin oxidoreductase (EC 1.5.7.1), encoded by SP70585_0651.
- H(+) + 5-methyltetrahydrofolate(2-) + dimethyl sulfide ⇌ trimethylsulfonium + (6S)-5,6,7,8-tetrahydrofolate in the intracellular. Trimethylsulfonium:tetrahydrofolate N-methyltransferase (EC 2.1.1.19), no gene assigned.
- H(+) + N(2)-formyl-N(1)-(5-phospho-D-ribosyl)glycinamide(2-) + (6S)-5,6,7,8-tetrahydrofolate ⇌ 10-formyltetrahydrofolate(2-) + N(1)-(5-phospho-D-ribosyl)glycinamide(1-) in the intracellular. 10-Formyltetrahydrofolate:5'-phosphoribosylglycinamide formyltransferase (EC 2.1.2.2), encoded by SP70585_0115 or SP70585_0117 or SP70585_1275 or MetaCyc_GH4U_115_MONOMER.
- 10-formyltetrahydrofolate(2-) + 5-amino-1-(5-phospho-D-ribosyl)imidazole-4-carboxamide(2-) ⇌ 5-formamido-1-(5-phospho-D-ribosyl)imidazole-4-carboxamide(2-) + (6S)-5,6,7,8-tetrahydrofolate in the intracellular. 10-Formyltetrahydrofolate:5'-phosphoribosyl-5-amino-4-imidazolecarboxamide formyltransferase (EC 2.1.2.3), encoded by SP70585_0117 or SP70585_0115 or SP70585_1275 or MetaCyc_GH4U_117_MONOMER.
- (6R)-5,10-methylenetetrahydrofolate + H2O + glycine ⇌ L-serine + (6S)-5,6,7,8-tetrahydrofolate in the intracellular. 5,10-Methylenetetrahydrofolate:glycine hydroxymethyltransferase (EC 2.1.2.1), encoded by SP70585_1063 or MetaCyc_GH4U_1043_MONOMER.
- H2O + N(1)-(5-phospho-D-ribosyl)glycinamide(1-) + (6R)-5,10-methenyltetrahydrofolate ⇌ 2 H(+) + N(2)-formyl-N(1)-(5-phospho-D-ribosyl)glycinamide(2-) + (6S)-5,6,7,8-tetrahydrofolate in the intracellular. R04326 (EC 2.1.2.2), encoded by SP70585_0115.
- (6S)-5,6,7,8-tetrahydrofolate + N-formylmethionyl-tRNA(fMet) ⇌ 10-formyltetrahydrofolate(2-) + Met-tRNA(Met) in the intracellular. 10-Formyltetrahydrofolate:L-methionyl-tRNA N-formyltransferase (EC 2.1.2.9), encoded by SP70585_1775.
- H2O + (6R)-5,10-methenyltetrahydrofolate ⇌ H(+) + 10-formyltetrahydrofolate(2-) in the intracellular. 5,10-Methenyltetrahydrofolate 5-hydrolase (decyclizing) (EC 3.5.4.9, 6.3.4.3), encoded by SP70585_0862 or MetaCyc_GH4U_847_MONOMER.
- ATP + formate + (6S)-5,6,7,8-tetrahydrofolate ⇌ 10-formyltetrahydrofolate(2-) + ADP + phosphate in the intracellular. Formate:tetrahydrofolate ligase (ADP-forming) (EC 3.5.4.9, 6.3.4.3), encoded by SP70585_1275 or SP70585_0115 or SP70585_0117 or MetaCyc_GH4U_1245_MONOMER.
- H2O + 10-formyltetrahydrofolate(2-) ⇌ H(+) + formate + (6S)-5,6,7,8-tetrahydrofolate in the intracellular. 10-Formyltetrahydrofolate amidohydrolase (EC 3.5.1.10), no gene assigned.
- 2 H(+) + 2 NADH(2-) + folate ⇌ (6S)-5,6,7,8-tetrahydrofolate + 2 NAD(+) in the intracellular. 5,6,7,8-tetrahydrofolate:NAD+ oxidoreductase (EC 1.5.1.3), encoded by SP70585_1612.
- (6R)-5,10-methylenetetrahydrofolate + NAD(+) ⇌ NADH(2-) + (6R)-5,10-methenyltetrahydrofolate in the intracellular. 5,10-methylenetetrahydrofolate:NAD+ oxidoreductase (EC 1.5.1.15, 1.5.1.5), encoded by SP70585_0862 or MetaCyc_GH4U_847_MONOMER.
- (6R)-5,10-methylenetetrahydrofolate + NADP(+) ⇌ (6R)-5,10-methenyltetrahydrofolate + NADPH in the intracellular. 5,10-methylenetetrahydrofolate:NADP+ oxidoreductase (EC 1.5.1.5), encoded by SP70585_0862 or MetaCyc_GH4U_847_MONOMER.
- H(+) + ATP + 5-Formyltetrahydrofolate ⇌ H(+) + (6R)-5,10-methenyltetrahydrofolate + ADP + phosphate in the intracellular. 5-Formyltetrahydrofolate cyclo-ligase (ADP-forming) (EC 6.3.3.2), encoded by SP70585_2201.
- 2 H(+) + 5-formimidoyltetrahydrofolate(2-) ⇌ NH4(+) + (6R)-5,10-methenyltetrahydrofolate in the intracellular. 5-Formiminotetrahydrofolate ammonia-lyase (cyclizing) (EC 4.3.1.4), no gene assigned.
- NH4(+) + dihydrolipoylprotein + (6R)-5,10-methylenetetrahydrofolate ⇌ (6S)-5,6,7,8-tetrahydrofolate + S(8)-aminomethyldihydrolipoylprotein in the intracellular. S-aminomethyldihydrolipoylprotein:(6S)-tetrahydrofolate aminomethyltransferase (ammonia-forming) (EC 2.1.2.10), encoded by SP70585_1063.
- 2 H(+) + 2 NADPH + folate ⇌ 2 NADP(+) + (6S)-5,6,7,8-tetrahydrofolate in the intracellular. 5,6,7,8-tetrahydrofolate:NADP+ oxidoreductase (EC 1.5.1.3), encoded by SP70585_1612.
- D-alanine zwitterion + (6R)-5,10-methylenetetrahydrofolate + H2O ⇌ 2-methylserine zwitterion + (6S)-5,6,7,8-tetrahydrofolate in the intracellular. 5,10-Methylenetetrahydrofolate:D-alanine 2-hydroxymethyltransferase (EC 2.1.2.7), encoded by SP70585_1063.
- glycine + 5-formimidoyltetrahydrofolate(2-) ⇌ N-formimidoylglycine zwitterion + (6S)-5,6,7,8-tetrahydrofolate in the intracellular. 5-Formiminotetrahydrofolate:glycine N-formiminotransferase (EC 2.1.2.4), encoded by MetaCyc_GH4U_2153_MONOMER.